Arginine Biosynthesis in Nitrosococcus oceani ATCC 19707
Subsystem of Nitrosococcus oceani ATCC 19707 SEED model (ModelSEED/ProjectNotebooks), a genome-scale metabolic model of Nitrosococcus oceani ATCC 19707. It holds 9 reactions and 10 genes.

reaction | equation | compartment | EC | gene rule | PMID
rxn01637: N2-Acetyl-L-ornithine:2-oxoglutarate aminotransferase | 2-Oxoglutarate + N-Acetylornithine ⇌ L-Glutamate + 2-Acetamido-5-oxopentanoate | cytosol | 2.6.1.11 | peg.1823 or peg.2737 | -
rxn01636: N2-Acetyl-L-ornithine:L-glutamate N-acetyltransferase | L-Glutamate + N-Acetylornithine ⇌ Ornithine + N-Acetyl-L-glutamate | cytosol | 2.3.1.35 | peg.1632 | -
rxn01019: Carbamoyl-phosphate:L-ornithine carbamoyltransferase | Ornithine + Carbamoylphosphate → Phosphate + 2 H+ + Citrulline | cytosol | 2.1.3.3 | peg.1824 | -
rxn01434: L-Citrulline:L-aspartate ligase (AMP-forming) | ATP + L-Aspartate + Citrulline ⇌ PPi + AMP + L-Argininosuccinate | cytosol | 6.3.4.5 | peg.2674 | -
rxn00802: N-(L-Argininosuccinate) arginie-lyase | L-Argininosuccinate ⇌ L-Arginine + Fumarate | cytosol | 4.3.2.1 | peg.365 | -
rxn00469: N2-Acetyl-L-ornithine amidohydrolase | H2O + N-Acetylornithine ⇌ Acetate + Ornithine | cytosol | 3.5.1.14 | peg.2367 | -
rxn01917: ATP:N-acetyl-L-glutamate 5-phosphotransferase | ATP + H+ + N-Acetyl-L-glutamate ⇌ ADP + n-acetylglutamyl-phosphate | cytosol | 2.7.2.8 | peg.1913 | -
rxn02465: N-Acetyl-L-glutamate-5-semialdehyde:NADP+ 5-oxidoreductase | NADPH + n-acetylglutamyl-phosphate → NADP + Phosphate + 2-Acetamido-5-oxopentanoate | cytosol | 1.2.1.38 | peg.94 | -
rxn00192: Acetyl-CoA:L-glutamate N-acetyltransferase | Acetyl-CoA + L-Glutamate → CoA + H+ + N-Acetyl-L-glutamate | cytosol | 2.3.1.1 | peg.1632 or peg.2396 | -

Genes: peg.365, peg.2674, peg.1823, peg.2737, peg.1824, peg.2367, peg.1632, peg.1913, peg.2396, peg.94